Cysteine Metabolism in an organism or community that the file does not name
Subsystem of GCF_964252155.1 (pascalaldo/bigg_models_data), a genome-scale metabolic model of an organism or community that the file does not name. It holds 5 reactions and 14 genes.
The model file names no subsystems; reactions are grouped by the subsystem or pathway that their identifiers have in BiGG, VMH, KEGG or MetaCyc, so a group may be only a fragment of its pathway.

reaction | equation | compartment | EC | gene rule | PMID
AMPTASECG: Alanyl aminopeptidase (cys-gly) | Cys Gly + H2O -> L-Cysteine + Glycine | cytosol | 3.4.11.1, 3.4.11.2, 3.4.11.23, 3.4.13.-, 3.4.13.18 | CLOINNGCF_964252155_11060 or CLOINNGCF_964252155_11190 or CLOINNGCF_964252155_14175 or (CLOINNGCF_964252155_01455 and CLOINNGCF_964252155_08885) | -
CYSDS: Cysteine Desulfhydrase | L-Cysteine + H2O -> Hydrogen sulfide + Ammonium + Pyruvate | cytosol | 4.4.1.1, 4.4.1.28, 4.4.1.8 | CLOINNGCF_964252155_00560 or CLOINNGCF_964252155_07370 or CLOINNGCF_964252155_11195 or CLOINNGCF_964252155_16635 | -
CYSS: Cysteine synthase | O-Acetyl-L-serine + Hydrogen sulfide -> Acetate + L-Cysteine + H+ | cytosol | 2.5.1.47, 2.5.1.65 | CLOINNGCF_964252155_11625 or CLOINNGCF_964252155_11815 or CLOINNGCF_964252155_16520 | -
CYSDSF: Cysteine desulfurase | L-Cysteine <-> L-Alanine + Sulfur | cytosol | - | CLOINNGCF_964252155_14175 | -
SERAT: Serine O-acetyltransferase | Acetyl-CoA + L-Serine <-> O-Acetyl-L-serine + Coenzyme A | cytosol | 2.3.1.30 | CLOINNGCF_964252155_11630 or CLOINNGCF_964252155_17680 | -

Genes: CLOINNGCF_964252155_11060, CLOINNGCF_964252155_11190, CLOINNGCF_964252155_14175, CLOINNGCF_964252155_01455, CLOINNGCF_964252155_08885, CLOINNGCF_964252155_00560, CLOINNGCF_964252155_07370, CLOINNGCF_964252155_11195, CLOINNGCF_964252155_16635, CLOINNGCF_964252155_11625, CLOINNGCF_964252155_11815, CLOINNGCF_964252155_16520, CLOINNGCF_964252155_11630, CLOINNGCF_964252155_17680